53436.3 (emmamglass/PATHGENN): Phenylalanine metabolism
Organism: Treponema pallidum subsp. endemicum
4 reactions and 6 genes.
The model file names no subsystems; reactions are grouped by the subsystem or pathway that their identifiers have in BiGG, VMH, KEGG or MetaCyc, so a group may be only a fragment of its pathway.
Gene identifiers with a prefix, such as tpu:TPADAL_0223, appear to be sequence matches in KEGG and can belong to other species.

1. Phenylalanine Transaminase, EC 2.6.1.1, 2.6.1.5, 2.6.1.57
   L-Glutamate + Phenylpyruvate <=> 2-Oxoglutarate + L-Phenylalanine  (cytosol)
   Genes: tpu:TPADAL_0223

2. 2-phenylacetamide amidohydrolase, EC 3.5.1.4
   2-Phenylacetamide + H2O + H+ <=> NH3 + PACT  (cytosol)
   Genes: vei:Veis_0353

3. Phenylacetate-Coa Ligase, EC 6.2.1.30
   PACT + ATP + CoA => Phenylacetyl-CoA + PPi + AMP + 2 H+  (cytosol)
   Genes: dba:Dbac_1405 or dwd:DSCW_47150 or dov:DSCO28_35770

4. Acetaldehyde Dehydrogenase (Acetylating), EC 1.2.1.10
   NAD + CoA + Acetaldehyde <=> NADH + Acetyl-CoA + H+  (cytosol)
   Genes: calo:Cal7507_3911

Genes: dba:Dbac_1405, dwd:DSCW_47150, dov:DSCO28_35770, tpu:TPADAL_0223, vei:Veis_0353, calo:Cal7507_3911